Cell Wall/Membrane/Envelope Metabolism in an organism or community that the file does not name
Subsystem of SRR9222417.asm1 (Gibbons-Lab/2021_microbiome_course_data), a genome-scale metabolic model of an organism or community that the file does not name. It holds 3 reactions and 3 genes.
The model file names no subsystems; reactions are grouped by the subsystem or pathway that their identifiers have in BiGG, VMH, KEGG or MetaCyc, so a group may be only a fragment of its pathway.

reaction | equation | compartment | EC | gene rule | PMID
UAGDP_1: UDP-N-acetylglucosamine diphosphorylase | N-Acetyl-D-glucosamine 1-phosphate + UTP + H+ -> Diphosphate + UDP-N-acetyl-D-glucosamine | cytosol | - | k141_46_69 | -
UAGCVT_1: UDP-N-acetylglucosamine 1-carboxyvinyltransferase | Phosphoenolpyruvate + UDP-N-acetyl-D-glucosamine -> Phosphate + UDP-N-acetyl-3-O-(1-carboxyvinyl)-D-glucosamine | cytosol | - | k141_19_39 | -
UAGPT2_1: UDP-N-acetylglucosamine-N-acetylmuramyl-(pentapeptide)pyrophosphoryl-undecaprenol N-acetylglucosamine transferase | Undecaprenyl-diphospho-N-acetylmuramoyl-L-alanyl-gamma-D-glutamyl-L-lysyl-D-alanyl-D-alanine + UDP-N-acetyl-D-glucosamine <-> Undecaprenyl-diphospho-N-acetylmuramoyl-(N-acetylglucosamine)-L-alanyl-gamma-D-glutamyl-L-lysyl-D-alanyl-D-alanine + UDP + H+ | cytosol | - | k141_68_65 | -